Path2Models BMID000000140679: Reactions with no subsystem (part 4 of 4)
Organism: Streptococcus parasanguinis (strain ATCC 15912 / DSM 6778 / CIP 104372 / LMG 14537)
566 reactions and 356 genes.

425. MNXR63920_i, EC 2.4.1.129
   H(+) + a peptidoglycan dimer (meso-diaminopimelate containing) + Undecaprenyl diphosphate ⇌ 2 N-acetylmuramoyl-L-alanyl-D-glutamyl-meso-2,6-diaminopimelyl-D-alanyl-D-alanine-diphosphoundecaprenyl-N-acetylglucosamine  (intracellular)
   Genes: MetaCyc_GI5E_1717_MONOMER

426. MNXR62357_i, EC 2.4.1.129
   H(+) + a peptidoglycan dimer (E. faeciums) + Undecaprenyl diphosphate ⇌ 2 N-acetylmuramoyl-L-alanyl-D-isoglutaminyl-N-(β-D-asparaginyl)-L-lysyl-D-alanyl-D-alanine-diphosphoundecaprenyl-N-acetylglucosamine  (intracellular)
   Genes: MetaCyc_GI5E_1717_MONOMER

427. MNXR62278_i, EC 3.4.16.4
   H(+) + a peptidoglycan with D,D cross-link (S. aureus) + 4 D-alanine zwitterion + Undecaprenyl diphosphate ⇌ 2 a peptidoglycan dimer (S. aureus) + 3 H2O  (intracellular)
   Genes: MetaCyc_GI5E_204_MONOMER or MetaCyc_GI5E_684_MONOMER or MetaCyc_GI5E_958_MONOMER or MetaCyc_GI5E_1607_MONOMER or MetaCyc_GI5E_1791_MONOMER or MetaCyc_GI5E_1950_MONOMER or MetaCyc_GI5E_2007_MONOMER

428. MNXR62358_i, EC 3.4.16.4
   H(+) + a peptidoglycan with D,D cross-link (E. faecium) + 4 D-alanine zwitterion + Undecaprenyl diphosphate ⇌ 2 a peptidoglycan dimer (E. faeciums) + 3 H2O  (intracellular)
   Genes: MetaCyc_GI5E_204_MONOMER or MetaCyc_GI5E_684_MONOMER or MetaCyc_GI5E_958_MONOMER or MetaCyc_GI5E_1607_MONOMER or MetaCyc_GI5E_1791_MONOMER or MetaCyc_GI5E_1950_MONOMER or MetaCyc_GI5E_2007_MONOMER

429. MNXR62348_i, EC 3.4.16.4
   a peptidoglycan dimer (meso-diaminopimelate containing) + 2 H2O ⇌ a peptidoglycan with D,D cross-links (meso-diaminopimelate containing) + 2 D-alanine zwitterion + Undecaprenyl diphosphate  (intracellular)
   Genes: MetaCyc_GI5E_204_MONOMER or MetaCyc_GI5E_684_MONOMER or MetaCyc_GI5E_958_MONOMER or MetaCyc_GI5E_1607_MONOMER or MetaCyc_GI5E_1791_MONOMER or MetaCyc_GI5E_1950_MONOMER or MetaCyc_GI5E_2007_MONOMER

430. MNXR21182_i
   4 H2O + 2 a peptidoglycan dimer (mycobacteria) ⇌ H(+) + a peptidoglycan with D,D cross-links (mycobacteria) + 4 D-alanine zwitterion + ω, mono-trans,octa-cis-decaprenyl diphosphate  (intracellular)

431. MNXR21372_i, EC 2.4.1.-
   H(+) + ω, mono-trans,octa-cis-decaprenyl diphosphate + a peptidoglycan dimer (mycobacteria) ⇌ 2 N-acetylglucosamine--N-acetylmuramyl-(pentapeptide) pyrophosphoryl-decaprenol  (intracellular)

432. MNXR21181_i
   4 H2O + 2 a peptidoglycan dimer (mycobacteria) ⇌ H(+) + a peptidoglycan with L,D cross-links (mycobacteria) + 4 D-alanine zwitterion + ω, mono-trans,octa-cis-decaprenyl diphosphate  (intracellular)

433. MNXR35070_i, EC 3.4.17.14
   D-alanine zwitterion + UDP-N-acetylmuramoyl-L-alanyl-γ-D-glutamyl-L-lysyl-D-alanine ⇌ UDP-N-acetylmuramoyl-L-alanyl-gamma-D-glutamyl-L-lysyl-D-alanyl-D-alanine(3-) + H2O  (intracellular)

434. MNXR61514_i, EC 2.3.2.10
   UDP-N-acetylmuramoyl-L-alanyl-gamma-D-glutamyl-L-lysyl-D-alanyl-D-alanine(3-) + Ala-tRNA(Ala) ⇌ UDP-N-acetylmuramoyl-L-alanyl-gamma-D-glutamyl-N(6)-(L-alanyl)-L-lysyl-D-alanyl-D-alaninate + tRNA(Ala)  (intracellular)
   Genes: MetaCyc_GI5E_876_MONOMER

435. MNXR62351_i, EC 2.3.2.-
   2 H(+) + UDP-N-acetylmuramoyl-L-alanyl-D-glutamyl-N6-(L-alanyl-L-seryl)-L-lysyl-D-alanyl-D-alanine + tRNA(Ser) ⇌ UDP-N-acetylmuramoyl-L-alanyl-gamma-D-glutamyl-N(6)-(L-alanyl)-L-lysyl-D-alanyl-D-alaninate + L-seryl-tRNA(Ser)  (intracellular)

436. MNXR26369_i, EC 6.3.2.10
   H(+) + UDP-N-acetylmuramoyl-L-alanyl-gamma-D-glutamyl-L-lysyl-D-alanyl-D-alanine(3-) + ADP + phosphate ⇌ ATP + D-alanyl-D-alanine + UDP-N-acetylmuramoyl-L-alanyl-D-gamma-glutamyl-L-lysine(3-)  (intracellular)
   Genes: MetaCyc_GI5E_173_MONOMER

437. MNXR19851_i, EC 3.4.16.4
   D-alanine zwitterion + a N-acetylglucosamine--N-acetylmuramyl-(tetrapeptide) pyrophosphoryl-undecaprenol ⇌ a lipid II + H2O  (intracellular)
   Genes: MetaCyc_GI5E_204_MONOMER or MetaCyc_GI5E_684_MONOMER or MetaCyc_GI5E_958_MONOMER or MetaCyc_GI5E_1607_MONOMER or MetaCyc_GI5E_1791_MONOMER or MetaCyc_GI5E_1950_MONOMER or MetaCyc_GI5E_2007_MONOMER

438. 3-isopropylmalate dehydratase, EC 4.2.1.33
   (2S)-2-isopropylmalate(2-) ⇌ (2R,3S)-3-isopropylmalate(2-)  (intracellular)
   Genes: leuC [HMPREF0833_10430] or leuD [HMPREF0833_10431] or MetaCyc_GI5E_448_MONOMER or MetaCyc_GI5E_449_MONOMER

439. MNXR61658_i, EC 3.1.26.8
   5S rRNA precursor + 2 H2O ⇌ a mature 5S-rRNA + 2 oligonucleotide  (intracellular)
   Genes: MetaCyc_GI5E_1302_MONOMER

440. MNXR61974_i, EC 2.5.1.18
   H(+) + 2,4-dinitrophenyl-S-glutathione + Cl(-) ⇌ 1-chloro-2,4-dinitrobenzene + glutathione  (intracellular)
   Genes: MetaCyc_GI5E_803_MONOMER

441. MNXR20655_i, EC 1.8.4.-
   2 glutathione + an oxidized glutaredoxin ⇌ glutathione disulfide(2-) + a reduced glutaredoxin  (intracellular)

442. MNXR24028_i, EC 1.20.4.1
   H2O + arsenite(1-) + an oxidized glutaredoxin ⇌ a reduced glutaredoxin + arsenate(2-)  (intracellular)
   Genes: MetaCyc_GI5E_1890_MONOMER

443. MNXR37677_i, EC 2.4.2.1
   purine ribonucleoside + arsenate(2-) ⇌ ribose-1-arsenate + purine nucleobase  (intracellular)
   Genes: MetaCyc_GI5E_426_MONOMER or MetaCyc_GI5E_429_MONOMER

444. RXN-14029
   a purine 2'-deoxyribonucleoside: + phosphate ⇌ purine nucleobase + 2-deoxy-alpha-D-ribose 1-phosphate(2-)  (intracellular)
   Genes: MetaCyc_GI5E_426_MONOMER or MetaCyc_GI5E_429_MONOMER

445. MNXR37237_i, EC 2.4.2.1
   purine ribonucleoside + phosphate ⇌ alpha-D-ribose 1-phosphate(2-) + purine nucleobase  (intracellular)
   Genes: MetaCyc_GI5E_426_MONOMER or MetaCyc_GI5E_429_MONOMER

446. MNXR62083_i, EC 2.4.2.2
   H(+) + pyrimidine nucleoside + phosphate ⇌ alpha-D-ribose 1-phosphate(2-) + pyrimidine nucleobase  (intracellular)
   Genes: MetaCyc_GI5E_679_MONOMER

447. MNXR63158_i, EC 2.5.1.18
   glutathione + 4-hydroxynon-2-enal ⇌ 4-hydroxy-2-nonenal-glutathione conjugate  (intracellular)
   Genes: MetaCyc_GI5E_803_MONOMER

448. MNXR20437_i, EC 2.5.1.18
   glutathione + RX ⇌ HX + a glutathione-toxin conjugate  (intracellular)
   Genes: MetaCyc_GI5E_803_MONOMER

449. MNXR62631_i, EC 3.1.1.3
   H2O + a dietary all-trans-retinyl ester ⇌ oleate + all-trans-retinol  (intracellular)
   Genes: MetaCyc_GI5E_1334_MONOMER

450. MNXR61732_i, EC 3.2.1.96
   H2O + a glycopeptide-D-mannosyl-N4-(N-acetyl-D-glucosaminyl)2-asparagine ⇌ a glycopeptide-D-mannosyl-N4-N-acetyl-D-glucosamine + N-acetyl-D-glucosamine-asparagine  (intracellular)
   Genes: MetaCyc_GI5E_1286_MONOMER

451. MNXR62415_i, EC 3.2.1.52
   H2O + an N-acetyl-D-galactosalaminyl-[glycoprotein] ⇌ Polysaccharide + N-acetyl-beta-D-galactosamine  (intracellular)
   Genes: MetaCyc_GI5E_764_MONOMER or MetaCyc_GI5E_1956_MONOMER

452. MNXR20822_i, EC 2.3.1.-
   a (R)-3-hydroxycerotoyl-[acp] ⇌ a trans-hexacos-2-enoyl-[acp] + H2O  (intracellular)

453. MNXR61712_i, EC 3.2.1.52
   an N-acetyl-β-D-hexosaminide + H2O ⇌ an N-acetyl-β-D-hexosamine + A  (intracellular)
   Genes: MetaCyc_GI5E_764_MONOMER or MetaCyc_GI5E_1956_MONOMER

454. MNXR62547_i, EC 3.2.1.22
   A + alpha-D-galactose ⇌ H2O + alpha-D-galactoside  (intracellular)
   Genes: MetaCyc_GI5E_765_MONOMER or MetaCyc_GI5E_770_MONOMER

455. MNXR61707_i, EC 3.2.1.40
   A + alpha-L-rhamnopyranose ⇌ an α L-rhamnoside + H2O  (intracellular)
   Genes: MetaCyc_GI5E_589_MONOMER

456. MNXR21524_i, EC 3.2.1.22
   stachyose + H2O ⇌ alpha-D-galactose + raffinose  (intracellular)
   Genes: MetaCyc_GI5E_765_MONOMER or MetaCyc_GI5E_770_MONOMER

457. MNXR20123_i, EC 3.2.1.22
   H2O + beta-melibiose ⇌ beta-D-glucose + alpha-D-galactose  (intracellular)
   Genes: MetaCyc_GI5E_765_MONOMER or MetaCyc_GI5E_770_MONOMER

458. MNXR61839_i, EC 3.2.1.86
   H2O + 6-phosphonato-beta-D-glucosyl-(1->4)-D-glucose(2-) ⇌ beta-D-glucose + beta-D-glucose 6-phosphate(2-)  (intracellular)
   Genes: MetaCyc_GI5E_356_MONOMER or MetaCyc_GI5E_1214_MONOMER or MetaCyc_GI5E_1689_MONOMER or MetaCyc_GI5E_1803_MONOMER

459. MNXR24841_i, EC 3.2.1.93
   H2O + alpha,alpha-trehalose 6-phosphate(2-) ⇌ beta-D-glucose + beta-D-glucose 6-phosphate(2-)  (intracellular)
   Genes: MetaCyc_GI5E_1002_MONOMER

460. MNXR63103_i, EC 3.2.1.21
   H2O + linustatin ⇌ beta-D-glucose + linamarin  (intracellular)
   Genes: MetaCyc_GI5E_590_MONOMER

461. MNXR63102_i, EC 3.2.1.21
   H2O + (R)-4-hydroxymandelonitrile beta-D-glucoside ⇌ beta-D-glucose + hydrogen cyanide + 4-hydroxybenzaldehyde  (intracellular)
   Genes: MetaCyc_GI5E_590_MONOMER

462. cellobiose glucohydrolase, EC 3.2.1.108, 3.2.1.21, 3.2.1.74
   2 beta-D-glucose ⇌ beta-cellobiose + H2O  (intracellular)
   Genes: MetaCyc_GI5E_590_MONOMER

463. MNXR49061_i, EC 3.2.1.21
   beta-D-glucose + a non glucosylated glucose acceptor ⇌ beta-D-glucoside + H2O  (intracellular)
   Genes: MetaCyc_GI5E_590_MONOMER

464. MNXR23025_i, EC 3.2.1.21
   H2O + cis-beta-D-glucosyl-2-hydroxycinnamate ⇌ beta-D-glucose + cis-2-coumarate  (intracellular)
   Genes: MetaCyc_GI5E_590_MONOMER

465. MNXR63104_i, EC 3.2.1.21
   H2O + neolinustatin ⇌ beta-D-glucose + lotaustralin  (intracellular)
   Genes: MetaCyc_GI5E_590_MONOMER

466. MNXR61892_i, EC 3.2.1.108, 3.2.1.23
   H2O + alpha-lactose ⇌ beta-D-glucose + beta-D-galactose  (intracellular)
   Genes: MetaCyc_GI5E_566_MONOMER or MetaCyc_GI5E_1385_MONOMER or MetaCyc_GI5E_1570_MONOMER or MetaCyc_GI5E_1592_MONOMER

467. 3-Ketolactose galactohydrolase, EC 3.2.1.23
   H2O + 3'-ketolactose ⇌ beta-D-glucose + 3-keto-beta-D-galactose  (intracellular)
   Genes: MetaCyc_GI5E_566_MONOMER or MetaCyc_GI5E_1385_MONOMER or MetaCyc_GI5E_1570_MONOMER or MetaCyc_GI5E_1592_MONOMER

468. MNXR22116_i, EC 3.2.1.23
   H2O + XXLG xyloglucan oligosaccharide ⇌ beta-D-galactose + XXXG xyloglucan oligosaccharide  (intracellular)
   Genes: MetaCyc_GI5E_566_MONOMER or MetaCyc_GI5E_1385_MONOMER or MetaCyc_GI5E_1570_MONOMER or MetaCyc_GI5E_1592_MONOMER

469. MNXR61701_i, EC 3.2.1.23
   H2O + a beta-D-galactoside ⇌ beta-D-galactose + a non galactosylated galactose acceptor  (intracellular)
   Genes: MetaCyc_GI5E_566_MONOMER or MetaCyc_GI5E_1385_MONOMER or MetaCyc_GI5E_1570_MONOMER or MetaCyc_GI5E_1592_MONOMER

470. MNXR22118_i, EC 3.2.1.23
   2 H2O + XLLG xyloglucan oligosaccharide ⇌ 2 beta-D-galactose + XXXG xyloglucan oligosaccharide  (intracellular)
   Genes: MetaCyc_GI5E_566_MONOMER or MetaCyc_GI5E_1385_MONOMER or MetaCyc_GI5E_1570_MONOMER or MetaCyc_GI5E_1592_MONOMER

471. MNXR22117_i, EC 3.2.1.23
   H2O + XLXG xyloglucan oligosaccharide ⇌ beta-D-galactose + XXXG xyloglucan oligosaccharide  (intracellular)
   Genes: MetaCyc_GI5E_566_MONOMER or MetaCyc_GI5E_1385_MONOMER or MetaCyc_GI5E_1570_MONOMER or MetaCyc_GI5E_1592_MONOMER

472. MNXR8754_i, EC 5.1.3.3, 5.1.3.-
   beta-D-galactose ⇌ alpha-D-galactose  (intracellular)
   Genes: MetaCyc_GI5E_1576_MONOMER

473. MNXR20373_i, EC 2.7.1.6
   H(+) + alpha-D-galactose 1-phosphate(2-) + ADP ⇌ ATP + alpha-D-galactose  (intracellular)
   Genes: MetaCyc_GI5E_763_MONOMER

474. MNXR63976_i, EC 3.2.1.86
   H2O + methyl β-D-glucoside 6-phosphate ⇌ methanol + beta-D-glucose 6-phosphate(2-)  (intracellular)
   Genes: MetaCyc_GI5E_356_MONOMER or MetaCyc_GI5E_1214_MONOMER or MetaCyc_GI5E_1689_MONOMER or MetaCyc_GI5E_1803_MONOMER

475. MNXR19759_i, EC 3.2.1.26
   beta-D-fructofuranose + beta-D-glucose 6-phosphate(2-) ⇌ sucrose 6(F)-phosphate(2-) + H2O  (intracellular)
   Genes: MetaCyc_GI5E_92_MONOMER or MetaCyc_GI5E_1141_MONOMER

476. MNXR62022_i, EC 3.1.1.61
   methanol + peptidyl-glutamate ⇌ a protein-L-glutamate--O5-methyl-ester + H2O  (intracellular)
   Genes: MetaCyc_GI5E_1747_MONOMER

477. MNXR61979_i, EC 4.4.1.17
   holocytochrome c ⇌ an apo c-type cytochrome + heme b  (intracellular)
   Genes: MetaCyc_GI5E_56_MONOMER

478. MNXR9199_i, EC 5.4.99.22
   a pseudouridine2605 in 23S rRNA ⇌ a 23S rRNA uridine2605  (intracellular)
   Genes: MetaCyc_GI5E_474_MONOMER or MetaCyc_GI5E_705_MONOMER or MetaCyc_GI5E_1048_MONOMER

479. MNXR24206_i, EC 2.7.7.-
   an insertion sequence element IS30 ⇌ an insertion sequence IS30 with integrated transposon  (intracellular)
   Genes: MetaCyc_GI5E_610_MONOMER or MetaCyc_GI5E_1035_MONOMER

480. MNXR63859_i, EC 3.1.11.5
   double-stranded DNA ⇌ a 5'-phosphooligonucleotide  (intracellular)
   Genes: MetaCyc_GI5E_1243_MONOMER

481. Nucleoside-2',3'-cyclic-phosphate 3'-nucleotidohydrolase, EC 3.1.4.16
   H2O + a nucleoside 2',3'-cyclic phosphate ⇌ H(+) + nucleoside 3'-phosphate  (intracellular)
   Genes: MetaCyc_GI5E_2090_MONOMER

482. MNXR9193_i, EC 5.4.99.28
   a tRNA pseudouridine32 ⇌ a tRNA uridine32  (intracellular)
   Genes: MetaCyc_GI5E_474_MONOMER or MetaCyc_GI5E_705_MONOMER

483. MNXR9197_i, EC 5.4.99.20
   a 23S rRNA pseudouridine2457 ⇌ a 23S rRNA uridine2457  (intracellular)
   Genes: MetaCyc_GI5E_474_MONOMER or MetaCyc_GI5E_705_MONOMER

484. Acyl-CoA hydrolase, EC 3.1.2.18, 3.1.2.19, 3.1.2.20
   H2O + acyl-CoA ⇌ H(+) + CoA + fatty acid anion  (intracellular)
   Genes: MetaCyc_GI5E_1209_MONOMER

485. 1,2-Diacyl-sn-glycerol acylhydrolase, EC 3.1.1.-, 3.1.1.3
   H2O + 1,2-diacyl-sn-glycerol ⇌ H(+) + 2-acylglycerol + fatty acid anion  (intracellular)

486. MNXR63184_i
   2-acylglycerol ⇌ a monoacylglycerol  (intracellular)

487. MNXR21745_i, EC 5.4.99.24
   a 23S rRNA pseudouridine955/2504/2580 ⇌ a 23S rRNA uridine955/2504/2580  (intracellular)
   Genes: MetaCyc_GI5E_474_MONOMER or MetaCyc_GI5E_705_MONOMER

488. MNXR9198_i, EC 5.4.99.21
   a 23S rRNA pseudouridine2604 ⇌ a uridine2604 in 23S rRNA  (intracellular)
   Genes: MetaCyc_GI5E_474_MONOMER or MetaCyc_GI5E_705_MONOMER

489. MNXR21744_i, EC 5.4.99.23
   a 23S rRNA pseudouridine1911/1915/1917 ⇌ a 23S rRNA uridine1911/1915/1917  (intracellular)
   Genes: MetaCyc_GI5E_474_MONOMER or MetaCyc_GI5E_705_MONOMER

490. MNXR48354_i, EC 5.4.99.12
   a tRNA pseudouridine38-40 ⇌ a tRNA uridine38-40  (intracellular)
   Genes: MetaCyc_GI5E_69_MONOMER or MetaCyc_GI5E_1397_MONOMER or MetaCyc_GI5E_1852_MONOMER

491. MNXR63871_i
   ADP + single-stranded DNA + phosphate ⇌ a supercoiled duplex DNA + ATP  (intracellular)
   Genes: MetaCyc_GI5E_273_MONOMER or MetaCyc_GI5E_560_MONOMER

492. MNXR24544_i, EC 2.3.1.-
   a (R)-3-hydroxylignoceroyl-[acp] ⇌ a trans-tetracos-2-enoyl-[acp] + H2O  (intracellular)

493. MNXR24494_i, EC 2.3.1.-
   a (R)-3-hydroxyarachidoyl-[acp] ⇌ a trans-eicos-2-enoyl-[acp] + H2O  (intracellular)

494. MNXR20037_i, EC 5.3.3.14
   a cis-Δ3-decenoyl-[acp] ⇌ a trans-Δ2-decenoyl-[acp]  (intracellular)

495. MNXR64194_i, EC 2.4.1.52
   a prenyl-P-P-GlcNAc-ManNAc-P-Gro-(P-Gro)m-(Glc)n + UDP ⇌ a prenyl-P-P-GlcNAc-ManNAc-P-Gro-(P-Gro)n + UDP-D-glucose(2-)  (intracellular)

496. MNXR24798_i, EC 2.7.8.12
   a prenyl-P-P-GlcNAc-ManNAc-P-Gro-(P-Gro)n + CDP-glycerol(2-) ⇌ a prenyl-P-P-GlcNAc-ManNAc-P-Gro-(P-Gro)n + CMP  (intracellular)

497. MNXR64193_i, EC 2.7.8.-
   H(+) + 6-O-(1-glycerylphosphonato)-N-acetyl-beta-D-mannosaminyl-(1->4)-N-acetyl-beta-D-glucosaminyl undecaprenyl diphosphate + CMP ⇌ N-acetyl-beta-D-mannosaminyl-(1->4)-N-acetyl-D-glucosaminyl undecaprenyl diphosphate + CDP-glycerol(2-)  (intracellular)

498. MNXR24217_i, EC 3.2.1.-
   a peptidoglycan polymer ⇌ a peptidoglycan polymer with GlcNAc end + a peptidoglycan polymer with 1,6-anhydromuropeptide end  (intracellular)
   Genes: MetaCyc_GI5E_515_MONOMER

499. MNXR22733_i, EC 3.5.4.9
   5,10-methenyl-tetrahydropteroyl-[γ-Glu](n) + H2O ⇌ an N10-formyl-tetrahydrofolate  (intracellular)
   Genes: MetaCyc_GI5E_1172_MONOMER

500. MNXR37110_i, EC 6.3.2.17
   ATP + an N10-formyl-tetrahydrofolate + L-glutamate ⇌ ADP + an N10-formyl-tetrahydrofolate + phosphate  (intracellular)
   Genes: MetaCyc_GI5E_1736_MONOMER

501. MNXR21736_i, EC 1.11.1.19
   4 H(+) + phthalate(2-) + 2,2'-disulfonyl azobenzene + 3-[(4-amino-6-chloro-1,3,5-triazin-2-yl)amino]benzenesulfonate ⇌ Reactive Blue 5 + hydrogen peroxide  (intracellular)
   Genes: MetaCyc_GI5E_495_MONOMER

502. MNXR61591_i, EC 2.4.1.83
   H(+) + a dolichyl phosphate + GDP-alpha-D-mannose ⇌ GDP(2-) + a dolichyl β-D-mannosyl phosphate  (intracellular)
   Genes: MetaCyc_GI5E_1160_MONOMER

503. MNXR55552_i, EC 2.7.6.5
   H(+) + guanosine 3',5'-bis(diphosphate) + AMP ⇌ ATP + GDP(2-)  (intracellular)
   Genes: MetaCyc_GI5E_472_MONOMER or MetaCyc_GI5E_1773_MONOMER

504. MNXR63988_i, EC 1.17.4.-
   H2O + dGDP + an oxidized NrdH glutaredoxin-like protein ⇌ GDP(2-) + a reduced NrdH glutaredoxin-like protein  (intracellular)

505. MNXR63987_i, EC 1.17.4.-
   H2O + dADP + an oxidized NrdH glutaredoxin-like protein ⇌ ADP + a reduced NrdH glutaredoxin-like protein  (intracellular)

506. MNXR62119_i, EC 1.17.4.-
   CDP + an oxidized NrdH glutaredoxin-like protein ⇌ H2O + dCDP + a reduced NrdH glutaredoxin-like protein  (intracellular)

507. MNXR63986_i, EC 1.17.4.-
   UDP + a reduced NrdH glutaredoxin-like protein ⇌ H2O + dUDP + an oxidized NrdH glutaredoxin-like protein  (intracellular)

508. MNXR23438_i
   H2O + 7H-purine ⇌ 2 H(+) + 8-hydroxypurine  (intracellular)

509. MNXR23439_i
   H2O + 8-hydroxypurine ⇌ 6,8-dihydroxypurine  (intracellular)

510. MNXR23436_i
   H2O + hypoxanthine ⇌ 6,8-dihydroxypurine  (intracellular)

511. MNXR63612_i
   H2O + 6,8-dihydroxypurine ⇌ 4 H(+) + urate  (intracellular)

512. MNXR19817_i, EC 3.2.2.24
   ADP-D-ribosyl-(dinitrogen reductase) ⇌ a dinitrogen reductase + ADP-D-ribose  (intracellular)
   Genes: MetaCyc_GI5E_369_MONOMER

513. MNXR20475_i, EC 2.7.1.95
   H(+) + a kanamycin-3-phosphate + ADP ⇌ kanamycins + ATP  (intracellular)
   Genes: MetaCyc_GI5E_365_MONOMER

514. aryl-sulfate sulfohydrolase, EC 3.1.6.1
   H(+) + phenol + sulfate ⇌ aryl sulfate + H2O  (intracellular)
   Genes: MetaCyc_GI5E_340_MONOMER

515. fluoroacetaldehyde:L-threonine aldehydetransferase, EC 2.2.1.8
   4-fluoro-L-threonine zwitterion + acetaldehyde ⇌ L-threonine zwitterion + fluoroacetaldehyde  (intracellular)

516. MNXR63873_i, EC 2.7.7.-
   single-stranded DNA ⇌ a short RNA Segment  (intracellular)
   Genes: MetaCyc_GI5E_258_MONOMER

517. MNXR61477_i, EC 3.8.1.10, 3.8.1.2
   H2O + an (S)-2-haloacid ⇌ (R)-2-hydroxyacid + halide  (intracellular)
   Genes: MetaCyc_GI5E_621_MONOMER

518. MNXR61487_i, EC 2.1.1.63
   a DNA containing 6-O-methylguanine + peptidyl-cysteine ⇌ DNA (without 6-O-methylguanine) + a protein-S-methyl-L-cysteine  (intracellular)
   Genes: MetaCyc_GI5E_976_MONOMER

519. MNXR24228_i, EC 3.5.1.28
   GlcNAc-1,6-anhMurNAc-L-Ala-γ-D-Glu-DAP-D-Ala + H2O ⇌ N-acetyl-β-D-glucosamine(anhydrous)-N-acetylmuramate + L-alanyl-gamma-D-glutamyl-meso-diaminopimelate-D-alanine  (intracellular)
   Genes: MetaCyc_GI5E_598_MONOMER

520. MNXR63890_i, EC 3.2.1.52
   N-acetyl-beta-D-glucosamine + 1,6-anhydro-N-acetyl-beta-muramate ⇌ N-acetyl-β-D-glucosamine(anhydrous)-N-acetylmuramate + H2O  (intracellular)
   Genes: MetaCyc_GI5E_764_MONOMER or MetaCyc_GI5E_1956_MONOMER

521. MNXR62124_i
   (S)-4,5-dihydroxypentane-2,3-dione ⇌ (2R,4S)-2-methyl-2,4-dihydroxydihydrofuran-3-one  (intracellular)

522. MNXR62125_i
   H2O + (2R,4S)-2-methyl-2,4-dihydroxydihydrofuran-3-one ⇌ (2R,4S)-2-methyltetrahydrofuran-2,3,3,4-tetrol  (intracellular)

523. MNXR20567_i, EC 2.7.1.59
   H(+) + N-acetyl-D-glucosamine 6-phosphate + ADP ⇌ N-acetyl-beta-D-glucosamine + ATP  (intracellular)
   Genes: MetaCyc_GI5E_604_MONOMER

524. MNXR36979_i, EC 5.1.3.9
   N-acyl-D-glucosamine 6-phosphate ⇌ an N-acyl-D-mannosamine 6-phosphate  (intracellular)
   Genes: MetaCyc_GI5E_1588_MONOMER

525. MNXR24096_i, EC 1.14.13.105
   H(+) + 3-isopropenyl-6-oxoheptanoate ⇌ 7-hydroxy-4-isopropenyl-7-methyloxepan-2-one  (intracellular)

526. MNXR20792_i
   (S)-4,5-dihydroxypentane-2,3-dione ⇌ (2S,4S)-2-methyl-2,4-dihydroxydihydrofuran-3-one  (intracellular)

527. MNXR20794_i
   H2O + (2S,4S)-2-methyl-2,4-dihydroxydihydrofuran-3-one ⇌ (2S,4S)-2-methyl-2,3,3,4-tetrahydroxytetrahydrofuran  (intracellular)

528. MNXR20666_i, EC 3.1.3.48
   H2O + a protein-L-tyrosine phosphate ⇌ a [protein]-L-tyrosine + phosphate  (intracellular)
   Genes: MetaCyc_GI5E_1413_MONOMER or MetaCyc_GI5E_1579_MONOMER

529. MNXR19561_i, EC 2.7.10.1, 2.7.10.2
   H(+) + ADP + a protein-L-tyrosine phosphate ⇌ ATP + a [protein]-L-tyrosine  (intracellular)
   Genes: MetaCyc_GI5E_1411_MONOMER

530. MNXR61623_i, EC 2.8.3.9
   acetoacetate + butanoyl-CoA ⇌ butyrate + acetoacetyl-CoA  (intracellular)

531. MNXR10776_i, EC 3.1.1.13, 3.1.1.2, 3.1.1.3
   H(+) + butyrate + 1,2-dibutyrin ⇌ tributyrin + H2O  (intracellular)

532. MNXR19728_i, EC 3.2.1.1, 3.2.1.133, 3.2.1.135, 3.2.1.54
   H2O + pullulans ⇌ panose  (intracellular)
   Genes: MetaCyc_GI5E_384_MONOMER

533. beta-Lactamhydrolase, EC 3.5.2.6
   beta-lactam + H2O ⇌ a substituted β-amino acid  (intracellular)
   Genes: MetaCyc_GI5E_1257_MONOMER or MetaCyc_GI5E_1514_MONOMER

534. MNXR62606_i, EC 3.1.1.29
   H2O + Asn-tRNA(Asn) ⇌ 2 H(+) + L-asparagine zwitterion + tRNA(Asn)  (intracellular)
   Genes: MetaCyc_GI5E_1509_MONOMER

535. MNXR61873_i, EC 3.1.1.29
   H2O + N-substituted aminoacyl-tRNA ⇌ an N-substituted amino acid + polynucleotide  (intracellular)
   Genes: MetaCyc_GI5E_1509_MONOMER

536. MNXR63853_i
   polynucleotide ⇌ tRNA containing 5,6-dihydrouridine  (intracellular)
   Genes: MetaCyc_GI5E_1374_MONOMER

537. RXN-14026
   CMP + H2O ⇌ cytidine + phosphate  (intracellular)

538. MNXR63160_i, EC 3.4.11.2
   H2O + 4-hydroxy-2-nonenal-[Cys-Gly] conjugate ⇌ glycine + 4-hydroxy-2-nonenal-[L-Cys] conjugate  (intracellular)

539. MNXR36124_i, EC 3.4.11.2
   S-alkyl-L-cysteine + glycine ⇌ a [Cys-Gly]-S-conjugate + H2O  (intracellular)
   Genes: MetaCyc_GI5E_290_MONOMER

540. MNXR21263_i, EC 3.4.22.71
   a pentaglycine cross-bridge of peptidoglycan + a protein with NXTN motif ⇌ a protein with NXTN + glycine  (intracellular)
   Genes: MetaCyc_GI5E_1551_MONOMER

541. MNXR37344_i, EC 3.1.3.25
   H2O + myo-inositol monophosphate ⇌ myo-inositol + phosphate  (intracellular)
   Genes: MetaCyc_GI5E_282_MONOMER

542. MNXR58022_i, EC 3.1.3.25
   H2O + 1D-myo-inositol 6-phosphate(2-) ⇌ myo-inositol + phosphate  (intracellular)

543. MNXR62244_i, EC 3.1.3.25
   myo-inositol + phosphate ⇌ 1D-myo-inositol (5)-monophosphate + H2O  (intracellular)

544. MNXR63326_i
   H2O + 1D-myo-inositol (2) monophosphate ⇌ myo-inositol + phosphate  (intracellular)

545. MNXR24139_i, EC 3.2.2.23
   an AP(apurinic or apyrimidinic) site created by glycosylic bond cleavage ⇌ a damaged DNA (purine or pyrimidine)  (intracellular)
   Genes: MetaCyc_GI5E_947_MONOMER

546. MNXR21330_i, EC 4.2.1.17
   H2O + 4-coumaroyl-CoA ⇌ 3-(4-hydroxyphenyl)-3-hydroxy-propionyl-CoA  (intracellular)
   Genes: MetaCyc_GI5E_2022_MONOMER

547. MNXR20333_i, EC 4.2.1.17, 4.2.1.74
   H2O + a trans-2-enoyl-CoA ⇌ a (3S)-3-hydroxyacyl-CoA  (intracellular)
   Genes: MetaCyc_GI5E_2022_MONOMER

548. MNXR24216_i, EC 3.2.2.20
   3-methyladenine + a DNA containing a purinic site ⇌ a DNA with alkylated adenine + H2O  (intracellular)
   Genes: MetaCyc_GI5E_1431_MONOMER

549. MNXR22956_i, EC 4.2.1.17
   a cis-2-enoyl-CoA + H2O ⇌ a (3R)-3-hydroxyacyl-CoA  (intracellular)
   Genes: MetaCyc_GI5E_2022_MONOMER

550. MNXR19655_i, EC 3.1.22.4
   DNA combined with exogenous DNA to form a recombinational junction ⇌ resolution of recombinational junction formation of two intact strands  (intracellular)
   Genes: MetaCyc_GI5E_1424_MONOMER

551. MNXR61838_i, EC 5.99.1.3
   ATP + double-stranded DNA ⇌ a negatively supercoiled DNA + ADP + phosphate  (intracellular)
   Genes: MetaCyc_GI5E_462_MONOMER or MetaCyc_GI5E_861_MONOMER

552. MNXR20040_i, EC 5.99.1.2
   a negatively supercoiled DNA ⇌ a relaxed DNA  (intracellular)
   Genes: MetaCyc_GI5E_452_MONOMER or MetaCyc_GI5E_454_MONOMER or MetaCyc_GI5E_542_MONOMER

553. MNXR56429_i, EC 3.1.3.3
   H(+) + serine zwitterion + phosphate ⇌ H(+) + O-phosphonatooxyserine(2-) + H2O  (intracellular)
   Genes: MetaCyc_GI5E_859_MONOMER

554. MNXR24194_i, EC 5.99.1.-
   a DNA segment ⇌ a DNA segment in reverse orientation  (intracellular)
   Genes: MetaCyc_GI5E_528_MONOMER or MetaCyc_GI5E_1051_MONOMER or MetaCyc_GI5E_1878_MONOMER

555. MNXR24138_i, EC 4.2.99.18
   a DNA containing a apyrimidinic site ⇌ a damaged DNA pyrimidine  (intracellular)
   Genes: MetaCyc_GI5E_164_MONOMER

556. MNXR20028_i, EC 4.2.99.18
   a 3'-terminal unsaturated sugar + a 5'-phosphopolynucleotide ⇌ a DNA containing abasic site  (intracellular)
   Genes: MetaCyc_GI5E_164_MONOMER

557. MNXR2316_i, EC 6.3.3.2
   (6R)-5,10-methenyltetrahydrofolate + ADP + phosphate ⇌ (6S)-5-formyltetrahydrofolate(2-) + ATP  (intracellular)
   Genes: MetaCyc_GI5E_1357_MONOMER

558. MNXR61653_i, EC 3.1.26.11
   H2O + a tRNA precursor ⇌ mature tRNA + a single-stranded oligoribonucleotide  (intracellular)
   Genes: MetaCyc_GI5E_815_MONOMER

559. MNXR49336_i, EC 5.2.1.8
   peptidylproline (ω = 180) ⇌ peptidylproline (ω = 0)  (intracellular)
   Genes: MetaCyc_GI5E_2102_MONOMER or MetaCyc_GI5E_210_MONOMER or MetaCyc_GI5E_972_MONOMER or MetaCyc_GI5E_1961_MONOMER

560. BIOMASS_REACTION
   glycine + L-tyrosine zwitterion + L-aspartate(1-) + L-lysinium(1+) + L-threonine zwitterion + L-isoleucine zwitterion + L-leucine zwitterion + L-valine zwitterion + L-argininium(1+) + L-asparagine zwitterion + glutamate(1-) + L-glutamine zwitterion + L-proline + L-histidine zwitterion + L-alanine zwitterion + L-serine + L-cysteine zwitterion + L-methionine zwitterion + L-phenylalanine + L-tryptophan zwitterion + AMP + GMP(3-) + CMP + UMP(2-) + dAMP + dGMP(2-) + dCMP(2-) + dTMP + glycogen + ATP → ADP + phosphate + biomass  (biomass)

561. ATP:protein phosphotransferase, EC 2.7.1.13, 2.7.11.1, 2.7.11.10, 2.7.11.11, 2.7.11.12, 2.7.11.13, 2.7.11.17, 2.7.11.21, 2.7.11.22, 2.7.11.24, 2.7.11.25, 2.7.11.30, 2.7.11.8, 2.7.11.9, 2.7.12.1, 2.7.12.2
   ATP + protein polypeptide chain ⇌ a phosphoprotein + ADP  (intracellular)
   Genes: MetaCyc_GI5E_571_MONOMER or MetaCyc_GI5E_2097_MONOMER

562. Phosphoprotein phosphohydrolase, EC 3.1.3.16
   H2O + a phosphoprotein ⇌ protein polypeptide chain + phosphate  (intracellular)
   Genes: MetaCyc_GI5E_102_MONOMER or MetaCyc_GI5E_693_MONOMER or MetaCyc_GI5E_934_MONOMER

563. MNXR63848_i, EC 3.2.1.26
   H2O + beta-D-fructofuranoside ⇌ beta-D-fructofuranose + beta-D-fructofuranoside  (intracellular)
   Genes: MetaCyc_GI5E_92_MONOMER or MetaCyc_GI5E_1141_MONOMER

564. MNXR37935_i, EC 6.3.2.17
   a 5,10-methylene-tetrahydrofolate + ATP + L-glutamate ⇌ a 5,10-methylene-tetrahydrofolate + ADP + phosphate  (intracellular)
   Genes: MetaCyc_GI5E_1736_MONOMER

565. MNXR19827_i, EC 3.4.11.-, 3.4.11.2, 3.4.21.-
   polypeptide ⇌ 2 polypeptide  (intracellular)
   Genes: MetaCyc_GI5E_290_MONOMER or MetaCyc_GI5E_1502_MONOMER

566. MNXR20341_i, EC 3.6.1.11
   H2O + long chain polyphosphate ⇌ long chain polyphosphate + phosphate  (intracellular)
   Genes: MetaCyc_GI5E_1323_MONOMER